One subsystem of AGORA2 Helicobacter pylori Hp P 8, a genome-scale metabolic model of Helicobacter pylori Hp P 8, version 2.01: 4 reactions and 1 gene.
Reactions are grouped by the subsystem they have in other AGORA2 strains.

1. Chloramphenicol Microbiota nitroreduction
   Chloramphenicol + H+ + NADPH ⇌ H2O + NADP+ + Nitrosochloramphenicol  (cytoplasm)
   Genes: 992077.3.791.peg

2. Cytochrome Cbb3 oxidase (Ubiquinol), periplasmatic
   4 H+ [cytoplasm] + 0.5 O2 [cytoplasm] + Ubiquinol-8 [cytoplasm] → H2O [cytoplasm] + 4 H+ [periplasm] + Ubiquinone-8 [cytoplasm]

3. Clonazepam Microbiota nitroreduction
   Clonazepam + 3 H+ + 3 NADPH ⇌ 7-Aminoclonazepam + 2 H2O + 3 NADP+  (cytoplasm)
   Genes: 992077.3.791.peg

4. Nitrazepam Microbiota nitroreduction
   3 H+ + 3 NADPH + Nitrazepam, Benzalin, Neozepam ⇌ 7-Amino Nitrozepam + 2 H2O + 3 NADP+  (cytoplasm)
   Genes: 992077.3.791.peg

Subsystem: Drug metabolism